One subsystem of Path2Models BMID000000141862, a genome-scale metabolic model of Bacillus thuringiensis subsp. konkukian (strain 97-27): 16 reactions and 23 genes.
The model assigns no subsystems; reactions are grouped by the KEGG pathway of their KEGG reaction, so a group may be only a fragment of its pathway. Arrows are two-way because the pipeline did not curate directions.

- alpha-D-glucose 6-phosphate(2-) ⇌ alpha-D-glucose 1-phosphate(2-) in the intracellular. alpha-D-Glucose 1-phosphate 1,6-phosphomutase (EC 5.4.2.10, 5.4.2.2, 5.4.2.5, 5.4.2.6, 5.4.2.8), encoded by BT9727_4631.
- H(+) + diphosphate(3-) + UDP-D-glucose(2-) ⇌ H(+) + UTP (3-) + alpha-D-glucose 1-phosphate(2-) in the intracellular. UTP:alpha-D-glucose-1-phosphate uridylyltransferase (EC 2.7.7.9), encoded by BT9727_4630 or BT9727_4956 or MetaCyc_GJID_4722_MONOMER or MetaCyc_GJID_5047_MONOMER.
- alpha-D-galactose 1-phosphate(2-) + UDP-D-glucose(2-) ⇌ alpha-D-glucose 1-phosphate(2-) + UDP-alpha-D-galactose in the intracellular. UDP-glucose:alpha-D-galactose-1-phosphate uridylyltransferase (EC 2.7.7.12), encoded by MetaCyc_GJID_237_MONOMER.
- UDP-D-glucose(2-) ⇌ UDP-alpha-D-galactose in the intracellular. UDP-glucose 4-epimerase (EC 5.1.3.2), encoded by BT9727_0248 or BT9727_0249 or BT9727_0422 or BT9727_4945 or BT9727_5131 or MetaCyc_GJID_302_MONOMER or MetaCyc_GJID_303_MONOMER or MetaCyc_GJID_482_MONOMER or MetaCyc_GJID_607_MONOMER or MetaCyc_GJID_5036_MONOMER or MetaCyc_GJID_5222_MONOMER.
- UDP-alpha-D-galactose ⇌ UDP-alpha-D-galactofuranose in the intracellular. UDP-D-galactopyranose furanomutase (EC 5.4.99.9), no gene assigned.
- H(+) + diphosphate(3-) + UDP-alpha-D-galactose ⇌ H(+) + UTP (3-) + alpha-D-galactose 1-phosphate(2-) in the intracellular. UTP:alpha-D-galactose-1-phosphate uridylyltransferase (EC 2.7.7.10), encoded by MetaCyc_GJID_237_MONOMER.
- 2 H(+) + D-tagatose 1,6-bisphosphate + UDP ⇌ UTP (3-) + D-tagatofuranose 6-phosphate(2-) in the intracellular. UTP:D-Tagatose 6-phosphate 1-phosphotransferase (EC 2.7.1.11), encoded by BT9727_4328.
- H(+) + D-tagatose 1,6-bisphosphate + ADP ⇌ ATP + D-tagatofuranose 6-phosphate(2-) in the intracellular. ATP:D-tagatose-6-phosphate 1-phosphotransferase (EC 2.7.1.11, 2.7.1.144, 2.7.1.145, 2.7.1.56), encoded by BT9727_4328.
- 2 H(+) + D-tagatose 1,6-bisphosphate + CDP ⇌ CTP(3-) + D-tagatofuranose 6-phosphate(2-) in the intracellular. CTP:D-Tagatose 6-phosphate 1-phosphotransferase (EC 2.7.1.11), encoded by BT9727_4328.
- 2 H(+) + D-tagatose 1,6-bisphosphate + IDP ⇌ ITP(3-) + D-tagatofuranose 6-phosphate(2-) in the intracellular. ITP:D-Tagatose 6-phosphate 1-phosphotransferase (EC 2.7.1.11), encoded by BT9727_4328.
- H(+) + alpha-D-glucose 6-phosphate(2-) + ADP ⇌ ATP + alpha-D-glucose in the intracellular. ATP:alpha-D-glucose 6-phosphotransferase (EC 2.7.1.1, 2.7.1.2), encoded by BT9727_4004.
- H2O + alpha-D-glucose 6-phosphate(2-) ⇌ phosphate + alpha-D-glucose in the intracellular. alpha-D-Glucose 6-phosphate phosphohydrolase (EC 3.1.3.9), encoded by BT9727_4004.
- stachyose + H2O ⇌ beta-D-fructofuranose + manninotriose in the intracellular. Stachyose fructohydrolase (EC 3.2.1.26), encoded by BT9727_0667.
- sucrose + H2O ⇌ beta-D-fructofuranose + D-glucopyranose in the intracellular. sucrose glucohydrolase (EC 3.2.1.10, 3.2.1.20, 3.2.1.26, 3.2.1.48), encoded by BT9727_0347 or BT9727_3756.
- H2O + raffinose ⇌ melibiose + beta-D-fructofuranose in the intracellular. Raffinose fructohydrolase (EC 3.2.1.26), encoded by BT9727_0667.
- H2O + N-acetyl-D-galactosamine 6-phosphate ⇌ acetate + D-galactosamine 6-phosphate in the intracellular. N-acetyl-D-galactosamine 6-phosphate amidohydrolase (EC 3.5.1.25), encoded by MetaCyc_GJID_3869_MONOMER.

Genes: BT9727_4631, BT9727_4004, BT9727_4630, BT9727_4956, MetaCyc_GJID_4722_MONOMER, MetaCyc_GJID_5047_MONOMER, BT9727_4328, BT9727_0667, BT9727_0347, BT9727_3756, BT9727_0248, BT9727_0249, BT9727_0422, BT9727_4945, BT9727_5131, MetaCyc_GJID_302_MONOMER, MetaCyc_GJID_303_MONOMER, MetaCyc_GJID_482_MONOMER, MetaCyc_GJID_607_MONOMER, MetaCyc_GJID_5036_MONOMER, MetaCyc_GJID_5222_MONOMER, MetaCyc_GJID_3869_MONOMER, MetaCyc_GJID_237_MONOMER

Subsystem: Galactose metabolism